# De Novo Triacylglycerol Biosynthesis TG(a-21:0/a-13:0/14:0) (SMP0038245, PW039149)

Organism: Homo sapiens
Category: Metabolic

## Summary
A triglyceride (TG, triacylglycerol, TAG, or triacylglyceride) is an ester derived from glycerol and three fatty acids. Triglycerides are the main constituents of body fat in humans and other animals, as well as vegetable fat. They are also present in the blood to enable the bidirectional transference of adipose fat and blood glucose from the liver, and are a major component of human skin oils. (Wikipedia) De novo biosynthesis of triglycerides is also known as the phosphatidic acid pathway, and it is mainly associated with the liver and adipose tissue. All membrane-localized enzymes are coloured dark green in the image. First, dihydroxyacetone phosphate (or glycerone phosphate) from glycolysis is used by the cytosolic enzyme glycerol-3-phosphate dehydrogenase [NAD(+)] to synthesize sn-glycerol 3-phosphate. Second, the mitochondrial outer membrane enzyme glycerol-3-phosphate acyltransferase esterifies an acyl-group to the sn-1 position of sn-glycerol 3-phosphate to form 1-acyl-sn-glycerol 3-phosphate (lysophosphatidic acid or LPA). The next three steps are localized to the endoplasmic reticulum membrane. The enzyme 1-acyl-sn-glycerol-3-phosphate acyltransferase converts LPA into phosphatidic acid (1,2-diacyl-sn-glycerol 3-phosphate) by esterifying an acyl-group to the sn-2 position of the glycerol backbone. Next, magnesium-dependent phosphatidate phosphatase catalyzes the conversion of phosphatidic acid into diacylglycerol. Last, the enzyme diacylglycerol O-acyltransferase synthesizes triacylglycerol from diacylglycerol and a fatty acyl-CoA.

## Reactions
1. NADH + Dihydroxyacetone phosphate + Hydrogen Ion => NAD + Glycerol 3-phosphate; catalysed by Glycerol-3-phosphate dehydrogenase [NAD(+)], cytoplasmic (GPD1)
2. Anteisoheneicosanoyl-CoA + Glycerol 3-phosphate => Coenzyme A + LPA(a-21:0/0:0); catalysed by Glycerol-3-phosphate acyltransferase 1, mitochondrial (GPAM)
3. Anteisotridecanoyl-CoA + LPA(a-21:0/0:0) => Coenzyme A + PA(a-21:0/a-13:0); catalysed by 1-acyl-sn-glycerol-3-phosphate acyltransferase alpha (AGPAT1)
4. PA(a-21:0/a-13:0) + Water => DG(a-21:0/a-13:0/0:0) + Phosphate; catalysed by Phosphatidate phosphatase LPIN1 (LPIN1)
5. DG(a-21:0/a-13:0/0:0) + Tetradecanoyl-CoA => Coenzyme A + TG(a-21:0/a-13:0/14:0); catalysed by Diacylglycerol O-acyltransferase 1 (DGAT1)

## Linked pathways
Glycolysis via Dihydroxyacetone phosphate

## Proteins
Glycerol-3-phosphate acyltransferase 1, mitochondrial (GPAM, Q9HCL2); Glycerol-3-phosphate dehydrogenase [NAD(+)], cytoplasmic (GPD1, P21695); 1-acyl-sn-glycerol-3-phosphate acyltransferase alpha (AGPAT1, Q99943); Diacylglycerol O-acyltransferase 1 (DGAT1, O75907); Phosphatidate phosphatase LPIN1 (LPIN1, Q14693)

## Metabolites
Anteisoheneicosanoyl-CoA; Anteisotridecanoyl-CoA; Coenzyme A; DG(a-21:0/a-13:0/0:0); Dihydroxyacetone phosphate; Glycerol 3-phosphate; Hydrogen Ion; LPA(a-21:0/0:0); NAD; NADH; PA(a-21:0/a-13:0); Phosphate; TG(a-21:0/a-13:0/14:0); Tetradecanoyl-CoA; Water

## References
PMID 18238778, PMID 21873652, PMID 16214399, PMID 8944226, PMID 24549054, PMID 7772607, PMID 14702039, PMID 17974005